Pathway: Biosynthesis of amino acids - Saccoglossus kowalevskii (acorn worm)
KEGG pathway sko01230
Organism: Saccoglossus kowalevskii (acorn worm) (Eukaryotes > Animals > other Deuterostomes > Hemichordates)
Genes are placed on KEGG's reference pathway by orthology. The organism may not use every step.
Class: Pathway map

This map presents a modular architecture of the biosynthesis pathways of twenty amino acids, which may be viewed as consisting of the core part and its extensions. The core part is the KEGG module for conversion of three-carbon compounds from glyceraldehyde-3P to pyruvate, together with the pathways around serine and glycine. This KEGG module is the most conserved one in the KEGG MODULE database and is found in almost all the completely sequenced genomes. The extensions are the pathways containing the reaction modules RM001, RM033, RM032, and RM002 for biosynthesis of branched-chain amino acids (left) and basic amino acids (bottom), and the pathways for biosynthesis of histidine and aromatic amino acids (top right). It is interesting to note that the so-called essential amino acids that cannot be synthesized in human and other organisms generally appear in these extensions. Furthermore, the bottom extension of basic amino acids appears to be most divergent containing multiple pathways for lysine biosynthesis and multiple gene sets for arginine biosynthesis.

Glycolysis, core module involving three-carbon compounds (module M00002, complete in this genome):
(1) Glycerone phosphate <=> D-Glyceraldehyde 3-phosphate. D-Glyceraldehyde 3-phosphate <=> Glycerone phosphate (R01015, EC 5.3.1.1). Catalysed by triosephosphate isomerase (TIM): tpi1 (100303510).
(2) D-Glyceraldehyde 3-phosphate <=> 3-Phospho-D-glyceroyl phosphate. D-Glyceraldehyde 3-phosphate + Orthophosphate + NAD+ <=> 3-Phospho-D-glyceroyl phosphate + NADH + H+ (R01061, EC 1.2.1.12). Catalysed by glyceraldehyde 3-phosphate dehydrogenase (phosphorylating): 100370055.
(3) 3-Phospho-D-glyceroyl phosphate <=> 3-Phospho-D-glycerate. ATP + 3-Phospho-D-glycerate <=> ADP + 3-Phospho-D-glyceroyl phosphate (R01512, EC 2.7.2.3). Catalysed by phosphoglycerate kinase: 100379021.
(4) 3-Phospho-D-glycerate <=> 2-Phospho-D-glycerate. 2-Phospho-D-glycerate <=> 3-Phospho-D-glycerate (R01518, EC 5.4.2.12). Catalysed by 2,3-bisphosphoglycerate-independent phosphoglycerate mutase: 100374181.
(5) 2-Phospho-D-glycerate <=> Phosphoenolpyruvate. 2-Phospho-D-glycerate <=> Phosphoenolpyruvate + H2O (R00658, EC 4.2.1.11). Catalysed by enolase 1/2/3: 100368035; enolase 4: 100377688.
(6) Phosphoenolpyruvate => Pyruvate. ATP + Pyruvate <=> ADP + Phosphoenolpyruvate (R00200, EC 2.7.1.40). Catalysed by pyruvate kinase: 100376561.

Citrate cycle, first carbon oxidation, oxaloacetate => 2-oxoglutarate (module M00010, complete in this genome):
(1) Oxaloacetate + Acetyl-CoA => Citrate. Citrate + CoA <=> Acetyl-CoA + H2O + Oxaloacetate (R00351, EC 2.3.3.1). Catalysed by citrate synthase: 100373446, 100376089.
(2) Citrate => Isocitrate. Citrate <=> cis-Aconitate + H2O (R01325, EC 4.2.1.3). Catalysed by aconitate hydratase: ACO1 (100368089), 100372066. Then: Isocitrate <=> cis-Aconitate + H2O (R01900, EC 4.2.1.3). Catalysed by aconitate hydratase: ACO1, 100372066. Alternatively: Citrate <=> Isocitrate (R01324, EC 4.2.1.3). Catalysed by aconitate hydratase: ACO1, 100372066.
(3) Isocitrate => 2-Oxoglutarate. Isocitrate + NADP+ <=> Oxalosuccinate + NADPH + H+ (R01899, EC 1.1.1.42). Catalysed by isocitrate dehydrogenase: 100370863, 100377033. Then: Oxalosuccinate <=> 2-Oxoglutarate + CO2 (R00268, EC 1.1.1.42). Catalysed by isocitrate dehydrogenase: 100370863, 100377033. Alternatively: Isocitrate + NADP+ <=> 2-Oxoglutarate + CO2 + NADPH + H+ (R00267, EC 1.1.1.42). Catalysed by isocitrate dehydrogenase: 100370863, 100377033. Alternatively: Isocitrate + NAD+ <=> 2-Oxoglutarate + CO2 + NADH + H+ (R00709, EC 1.1.1.41). Catalysed by isocitrate dehydrogenase (NAD+): 100367607, 100371176, 100374079.

Serine biosynthesis, glycerate-3P => serine (module M00020, complete in this genome):
(1) 3-Phospho-D-glycerate <=> 3-Phosphonooxypyruvate. 3-Phospho-D-glycerate + NAD+ <=> 3-Phosphonooxypyruvate + NADH + H+ (R01513, EC 1.1.1.95). Catalysed by D-3-phosphoglycerate dehydrogenase / 2-oxoglutarate reductase: 100368293, 100374791.
(2) 3-Phosphonooxypyruvate <=> O-Phospho-L-serine. O-Phospho-L-serine + 2-Oxoglutarate <=> 3-Phosphonooxypyruvate + L-Glutamate (R04173, EC 2.6.1.52). Catalysed by phosphoserine aminotransferase: 100378872.
(3) O-Phospho-L-serine => L-Serine. O-Phospho-L-serine + H2O <=> L-Serine + Orthophosphate (R00582, EC 3.1.3.3). Catalysed by phosphoserine phosphatase: 100367966.

Proline biosynthesis, glutamate => proline (module M00015, complete in this genome):
(1) L-Glutamate => L-Glutamyl 5-phosphate. ATP + L-Glutamate <=> ADP + L-Glutamyl 5-phosphate (R00239, EC 2.7.2.11). Catalysed by delta-1-pyrroline-5-carboxylate synthetase: ALDH18A1 (100375273).
(2) L-Glutamyl 5-phosphate => L-Glutamate 5-semialdehyde. L-Glutamate 5-semialdehyde + Orthophosphate + NADP+ <=> L-Glutamyl 5-phosphate + NADPH + H+ (R03313, EC 1.2.1.41). Catalysed by delta-1-pyrroline-5-carboxylate synthetase: ALDH18A1.
(3) L-Glutamate 5-semialdehyde => (S)-1-Pyrroline-5-carboxylate. L-Glutamate 5-semialdehyde <=> (S)-1-Pyrroline-5-carboxylate + H2O (R03314). Non-enzymatic.
(4) (S)-1-Pyrroline-5-carboxylate => L-Proline. L-Proline + NADP+ <=> (S)-1-Pyrroline-5-carboxylate + NADPH + H+ (R01251, EC 1.5.1.2). Catalysed by pyrroline-5-carboxylate reductase: 100369672, 100376371, 100376525.

Cysteine biosynthesis, homocysteine + serine => cysteine (module M00338, complete in this genome):
(1) L-Serine + L-Homocysteine => L-Cystathionine. L-Serine + L-Homocysteine <=> L-Cystathionine + H2O (R01290, EC 4.2.1.22). Catalysed by cystathionine beta-synthase: 100378497, 102809819.
(2) L-Cystathionine => L-Cysteine. L-Cystathionine + H2O <=> L-Cysteine + Ammonia + 2-Oxobutanoate (R01001, EC 4.4.1.1). Catalysed by cystathionine gamma-lyase: 100367547, 100370087, 100373567.

Urea cycle (module M00029, partly present):
(1) Ammonia => Carbamoyl phosphate. 2 ATP + Ammonia + CO2 + H2O <=> 2 ADP + Orthophosphate + Carbamoyl phosphate (R00149, EC 6.3.4.16). Catalysed by carbamoyl-phosphate synthase (ammonia): 100367850.
(2) Carbamoyl phosphate + L-Ornithine => L-Citrulline. Reaction R01398. No gene is listed for this step.
(3) L-Citrulline + L-Aspartate => N-(L-Arginino)succinate. ATP + L-Citrulline + L-Aspartate <=> AMP + Diphosphate + N-(L-Arginino)succinate (R01954, EC 6.3.4.5). Catalysed by argininosuccinate synthase: 100367440.
(4) N-(L-Arginino)succinate => L-Arginine + Fumarate. N-(L-Arginino)succinate <=> Fumarate + L-Arginine (R01086, EC 4.3.2.1). Catalysed by argininosuccinate lyase: 100369897.
(5) L-Arginine => L-Ornithine + Urea. L-Arginine + H2O <=> L-Ornithine + Urea (R00551, EC 3.5.3.1). Catalysed by arginase: 100378388.

Pentose phosphate pathway, non-oxidative phase, fructose-6P => ribose-5P (module M00007, partly present):
(1) D-Fructose 6-phosphate + D-Glyceraldehyde 3-phosphate <=> D-Erythrose 4-phosphate + D-Xylulose 5-phosphate (R01067, EC 2.2.1.1). Catalysed by transketolase: 100370704.
(2) D-Erythrose 4-phosphate + D-Fructose 6-phosphate <=> Sedoheptulose 7-phosphate + D-Glyceraldehyde 3-phosphate. Sedoheptulose 7-phosphate + D-Glyceraldehyde 3-phosphate <=> D-Erythrose 4-phosphate + D-Fructose 6-phosphate (R08575, EC 2.2.1.2). Catalysed by transaldolase: 100375642.
(3) Sedoheptulose 7-phosphate + D-Glyceraldehyde 3-phosphate <=> D-Ribose 5-phosphate + D-Xylulose 5-phosphate (R01641, EC 2.2.1.1). Catalysed by transketolase: 100370704.
(4) D-Xylulose 5-phosphate <=> D-Ribulose 5-phosphate. D-Ribulose 5-phosphate <=> D-Xylulose 5-phosphate (R01529, EC 5.1.3.1). Catalysed by ribulose-phosphate 3-epimerase: 100370410.
(5) D-Ribulose 5-phosphate <=> D-Ribose 5-phosphate. Reaction R01056. No gene is listed for this step.

Further reactions:
  3-Methyl-2-oxobutanoic acid <=> L-Valine. L-Valine + 2-Oxoglutarate <=> 3-Methyl-2-oxobutanoic acid + L-Glutamate (R01214, EC 2.6.1.42). Catalysed by branched-chain amino acid aminotransferase: 100370344.
  (S)-3-Methyl-2-oxopentanoic acid <=> L-Isoleucine. L-Isoleucine + 2-Oxoglutarate <=> (S)-3-Methyl-2-oxopentanoic acid + L-Glutamate (R02199, EC 2.6.1.42). Catalysed by branched-chain amino acid aminotransferase: 100370344.
  meso-2,6-Diaminoheptanedioate => L-Lysine. meso-2,6-Diaminoheptanedioate <=> L-Lysine + CO2 (R00451, EC 4.1.1.20). Catalysed by diaminopimelate decarboxylase: 100368136, 102808522.
  L-Homocysteine => L-Methionine. 5-Methyltetrahydrofolate + L-Homocysteine <=> Tetrahydrofolate + L-Methionine (R00946, EC 2.1.1.13). Catalysed by 5-methyltetrahydrofolate--homocysteine methyltransferase: 100374464.
  L-Threonine => 2-Oxobutanoate. L-Threonine <=> 2-Oxobutanoate + Ammonia (R00996, EC 4.3.1.19). Catalysed by threonine dehydratase: 100375322; L-serine/L-threonine ammonia-lyase: 100367535.
  L-Methionine => S-Adenosyl-L-methionine. Orthophosphate + Diphosphate + S-Adenosyl-L-methionine <=> ATP + L-Methionine + H2O (R00177, EC 2.5.1.6). Catalysed by S-adenosylmethionine synthetase: 100303509, 100369824, 100370858, 100371994.
  N-Acetylornithine => L-Ornithine. N-Acetylornithine + H2O <=> Acetate + L-Ornithine (R00669, EC 3.5.1.14). Catalysed by aminoacylase: 100377599, 102801074.
  D-Fructose 6-phosphate <=> D-Fructose 1,6-bisphosphate. ATP + D-Fructose 6-phosphate <=> ADP + D-Fructose 1,6-bisphosphate (R00756, EC 2.7.1.11). Catalysed by 6-phosphofructokinase 1: 100375042.
  D-Fructose 1,6-bisphosphate <=> D-Glyceraldehyde 3-phosphate. D-Fructose 1,6-bisphosphate <=> Glycerone phosphate + D-Glyceraldehyde 3-phosphate (R01068, EC 4.1.2.13). Catalysed by fructose-bisphosphate aldolase, class I: 100303507.
  Phenylpyruvate => L-Phenylalanine. L-Phenylalanine + 2-Oxoglutarate <=> Phenylpyruvate + L-Glutamate (R00694, EC 2.6.1.1). Catalysed by aspartate aminotransferase, cytoplasmic: 100371200; aspartate aminotransferase, mitochondrial: 100370510, 100371531, 100377105.
  3-(4-Hydroxyphenyl)pyruvate => L-Tyrosine. L-Tyrosine + 2-Oxoglutarate <=> 3-(4-Hydroxyphenyl)pyruvate + L-Glutamate (R00734, EC 2.6.1.1). Catalysed by aspartate aminotransferase, cytoplasmic: 100371200; aspartate aminotransferase, mitochondrial: 100370510, 100371531, 100377105.
  O-Acetyl-L-serine + Hydrogen sulfide => L-Cysteine. O-Acetyl-L-serine + Hydrogen sulfide <=> L-Cysteine + Acetate (R00897, EC 2.5.1.47). Catalysed by cysteine synthase: 100377160.
  D-Ribose 5-phosphate => 5-Phospho-alpha-D-ribose 1-diphosphate. ATP + D-Ribose 5-phosphate <=> AMP + 5-Phospho-alpha-D-ribose 1-diphosphate (R01049, EC 2.7.6.1). Catalysed by ribose-phosphate pyrophosphokinase: 100371548, 100371865.
  Pyruvate => Oxaloacetate. ATP + Pyruvate + HCO3- <=> ADP + Orthophosphate + Oxaloacetate (R00344, EC 6.4.1.1). Catalysed by pyruvate carboxylase: 100367726.
  L-Aspartate <=> Oxaloacetate. L-Aspartate + 2-Oxoglutarate <=> Oxaloacetate + L-Glutamate (R00355, EC 2.6.1.1). Catalysed by aspartate aminotransferase, cytoplasmic: 100371200; aspartate aminotransferase, mitochondrial: 100370510, 100371531, 100377105.
  L-Aspartate => L-Asparagine. ATP + L-Aspartate + L-Glutamine + H2O <=> AMP + Diphosphate + L-Asparagine + L-Glutamate (R00578, EC 6.3.5.4). Catalysed by asparagine synthase (glutamine-hydrolysing): 100369657.
  L-Glutamate => L-Glutamine. ATP + L-Glutamate + Ammonia <=> ADP + Orthophosphate + L-Glutamine (R00253, EC 6.3.1.2). Catalysed by glutamine synthetase: 100375536, 100375830, 100376272.
  L-Threonine <=> Glycine. L-Threonine <=> Glycine + Acetaldehyde (R00751, EC 4.1.2.48). Catalysed by threonine aldolase: 102802143.
  Glycine <=> L-Serine. 5,10-Methylenetetrahydrofolate + Glycine + H2O <=> Tetrahydrofolate + L-Serine (R00945, EC 2.1.2.1). Catalysed by glycine hydroxymethyltransferase: 100371236, 100379038.
  L-Serine => Pyruvate. L-Serine <=> Pyruvate + Ammonia (R00220, EC 4.3.1.17, 4.3.1.19). Catalysed by threonine dehydratase: 100375322; L-serine/L-threonine ammonia-lyase: 100367535.
  2-Oxoglutarate <=> L-Glutamate. L-Alanine + 2-Oxoglutarate <=> Pyruvate + L-Glutamate (R00258, EC 2.6.1.2). Catalysed by alanine transaminase: 100374543.
  (S)-1-Pyrroline-5-carboxylate => L-Proline. L-Proline + NAD+ <=> (S)-1-Pyrroline-5-carboxylate + NADH + H+ (R01248, EC 1.5.1.2). Catalysed by pyrroline-5-carboxylate reductase: 100369672, 100376371, 100376525.
  O-Phospho-L-serine => L-Cysteine. O-Phospho-L-serine + Hydrogen sulfide <=> L-Cysteine + Orthophosphate (R07274, EC 2.5.1.47). Catalysed by cysteine synthase: 100377160.
  L-Phenylalanine => L-Tyrosine. Tetrahydrobiopterin + L-Phenylalanine + Oxygen <=> Dihydrobiopterin + L-Tyrosine + H2O (R01795, EC 1.14.16.1). Catalysed by phenylalanine-4-hydroxylase: 100313702.
  L-Leucine <=> 4-Methyl-2-oxopentanoate. L-Leucine + 2-Oxoglutarate <=> 4-Methyl-2-oxopentanoate + L-Glutamate (R01090, EC 2.6.1.42). Catalysed by branched-chain amino acid aminotransferase: 100370344.

Modules complete in this genome:
  Serine biosynthesis, glycerate-3P => serine (M00020)
  Cysteine biosynthesis, homocysteine + serine => cysteine (M00338)
  Citrate cycle, first carbon oxidation, oxaloacetate => 2-oxoglutarate (M00010)
  Glycolysis, core module involving three-carbon compounds (M00002)
  PRPP biosynthesis, ribose-5P => PRPP (M00005)
  Proline biosynthesis, glutamate => proline (M00015)
